Terpenoid backbone biosynthesis in an organism or community that the file does not name
Subsystem of SRR9275175.asm1 (Gibbons-Lab/2021_microbiome_course_data), a genome-scale metabolic model of an organism or community that the file does not name. It holds 4 reactions and 3 genes.
The model file names no subsystems; reactions are grouped by the subsystem or pathway that their identifiers have in BiGG, VMH, KEGG or MetaCyc, so a group may be only a fragment of its pathway.

1. Geranylgeranyltranstransferase (GGTT), EC 2.5.1.81
   Geranylgeranyl diphosphate + Isopentenyl diphosphate → All trans Pentaprenyl diphosphate + Diphosphate  (cytosol)
   Genes: k141_125_83 or k141_131_55

2. Trans pentaprenyltranstransferase (PPTT), EC 2.5.1.-
   Isopentenyl diphosphate + All trans Pentaprenyl diphosphate → All trans Hexaprenyl diphosphate + Diphosphate  (cytosol)
   Genes: k141_131_55

3. MECDPDH4E
   2-C-methyl-D-erythritol 2,4-cyclodiphosphate + Reduced ferredoxin + H+ ⇌ Oxidized ferredoxin + 1-hydroxy-2-methyl-2-(E)-butenyl 4-diphosphate + H2O  (cytosol)
   Genes: k141_150_145

4. 2C-methyl-D-erythritol 2,4 cyclodiphosphate dehydratase (MECDPDH_syn)
   2-C-methyl-D-erythritol 2,4-cyclodiphosphate + NADPH → 1-hydroxy-2-methyl-2-(E)-butenyl 4-diphosphate + H2O + NADP+  (cytosol)
   Genes: k141_150_145

Genes: k141_125_83, k141_131_55, k141_150_145